One subsystem of AA3 (Toepfer-Lab/C7-maize-syncom), a genome-scale metabolic model of an organism or community that the file does not name: 3 reactions and 6 genes.
The model file names no subsystems; reactions are grouped by the subsystem or pathway that their identifiers have in BiGG, VMH, KEGG or MetaCyc, so a group may be only a fragment of its pathway.

reaction | equation | compartment | EC | gene rule | PMID
Potassium transport out via proton antiport | H+ [extracellular space] + Potassium [cytosol] => H+ [cytosol] + Potassium [extracellular space] | several | - | WP_079237801.1 or WP_079237802.1 | -
Nitrite transport, extracellular | Nitrite [cytosol] <=> Nitrite [extracellular space] | several | - | WP_079238697.1 | -
Cation Diffusion Facilitator (Cdf) Tcdb:2.A.4.2.3 | Zinc [extracellular space] => Zinc [cytosol] | several | - | WP_079236619.1 or WP_079238276.1 or WP_099051862.1 | -

Subsystem: Channel-type facilitator